AAA027L06_SEED_model (joshamilton/Hamilton_acI_2017), a genome-scale metabolic model of an organism or community that the file does not name: subsystems with one or two reactions
The model file names no subsystems; reactions are grouped by the subsystem or pathway that their identifiers have in BiGG, VMH, KEGG or MetaCyc, so a group may be only a fragment of its pathway.

Streptomycin biosynthesis
1. 1D-myo-Inositol 3-phosphate phosphahydrolase, EC 3.1.3.25
   Inositol 3-phosphate + H2O -> L-Inositol + H+ + Phosphate  (cytosol_0)
   Genes: AAA027L06_CDS_2064
2. myo-Inositol:NAD+ 2-oxidoreductase, EC 1.1.1.18
   L-Inositol + NAD <-> H+ + 2-Inosose + NADH  (cytosol_0)
   Genes: AAA027L06_CDS_2220 or AAA027L06_CDS_1268

Thiamine metabolism
1. 1-Deoxy-D-xylulose-5-phosphate pyruvate-lyase (carboxylating), EC 2.2.1.7
   Glyceraldehyde3-phosphate + H+ + Pyruvate -> 1-deoxy-D-xylulose5-phosphate + CO2  (cytosol_0)
   Genes: AAA027L06_CDS_2050
2. ATP:thiamin-phosphate phosphotransferase, EC 2.7.4.16
   Thiamine phosphate + ATP <-> ADP + TPP  (cytosol_0)
   Genes: AAA027L06_CDS_1844

Galactose metabolism
1. UTP:alpha-D-hexose-1-phosphate uridylyltransferase, EC 2.7.7.10
   D-Galactose 1-phosphate + UTP <-> UDP-galactose + PPi  (cytosol_0)
   Genes: AAA027L06_CDS_1694
2. ATP:D-tagatose-6-phosphate 1-phosphotransferase, EC 2.7.1.145
   ATP + D-Tagatose 6-phosphate <-> ADP + D-Tagatose 1,6-biphosphate  (cytosol_0)
   Genes: AAA027L06_CDS_1823

superpathway of chorismate metabolism
1. GTP 7,8-8,9-dihydrolase, EC 3.5.4.16
   H2O + GTP -> H+ + 7,8-Dihydroneopterin 3'-triphosphate + Formate  (cytosol_0)
   Genes: AAA027L06_CDS_151

D-Alanine metabolism
1. L-Alanine racemase, EC 5.1.1.1
   L-Alanine <-> D-Alanine  (cytosol_0)
   Genes: AAA027L06_CDS_1747
2. D-AlanineD-Alanine ligase (ADP-forming), EC 6.3.2.4
   ATP + 2 D-Alanine -> H+ + Phosphate + Ala-Ala + ADP  (cytosol_0)
   Genes: AAA027L06_CDS_1848

Inositol phosphate metabolism
1. myo-Inositol 4-phosphate phosphahydrolase, EC 3.1.3.25
   H2O + Inositol 4-phosphate -> L-Inositol + H+ + Phosphate  (cytosol_0)
   Genes: AAA027L06_CDS_2064
2. myo-Inositol 1-phosphate phosphahydrolase, EC 3.1.3.25
   Inositol 1-phosphate + H2O -> L-Inositol + H+ + Phosphate  (cytosol_0)
   Genes: AAA027L06_CDS_2064

Riboflavin metabolism
1. ATP:riboflavin 5'-phosphotransferase, EC 2.7.1.26
   ATP + Riboflavin <-> FMN + ADP  (cytosol_0)
   Genes: AAA027L06_CDS_1548 and AAA027L06_CDS_1548
2. ATP:FMN adenylyltransferase, EC 2.7.7.2
   ATP + FMN -> FAD + PPi  (cytosol_0)
   Genes: AAA027L06_CDS_1548 and AAA027L06_CDS_1548

beta-Alanine metabolism
1. Pantoate beta alanine ligase AMP forming, EC 6.3.2.1
   beta-Alanine + ATP + Pantoate -> AMP + PAN + PPi  (cytosol_0)
   Genes: AAA027L06_CDS_1354
2. 3-Oxopropanoate:NAD+ oxidoreductase (decarboxylating,, EC 1.2.1.18
   NAD + CoA + 3-Oxopropanoate <-> CO2 + NADH + Acetyl-CoA  (cytosol_0)
   Genes: AAA027L06_CDS_1264

Glycerolipid metabolism
1. Glycerol:NAD+ oxidoreductase, EC 1.1.1.1
   NAD + Glycerol <-> H+ + NADH + D-Glyceraldehyde  (cytosol_0)
   Genes: AAA027L06_CDS_1296
2. D-Glyceraldehyde:NAD+ oxidoreductase, EC 1.2.1.3
   H2O + NAD + D-Glyceraldehyde -> 2 H+ + NADH + Glycerate  (cytosol_0)
   Genes: AAA027L06_CDS_1203 or AAA027L06_CDS_2113 or AAA027L06_CDS_1204

Butanoate metabolism
1. Acetoacetate:CoA ligase (AMP-forming), EC 6.2.1.16
   H+ + ATP + Acetoacetate + CoA -> AMP + PPi + Acetoacetyl-CoA  (cytosol_0)
   Genes: AAA027L06_CDS_2037 and unknown gene

ophiobolin F biosynthesis
1. GGTT, EC 2.5.1.81
   Isopentenyldiphosphate + Geranylgeranyl diphosphate -> pendp + PPi  (cytosol_0)
   Genes: AAA027L06_CDS_1958

Glutathione metabolism
1. membrane alanyl aminopeptidase, EC 3.4.13.3
   H2O + Cys-Gly <-> L-Cysteine + Glycine  (cytosol_0)
   Genes: (AAA027L06_CDS_1430 or AAA027L06_CDS_1429) or AAA027L06_CDS_1734 or (AAA027L06_CDS_2357 or AAA027L06_CDS_1219)

Glyoxylate and dicarboxylate metabolism
1. 4-Hydroxy-2-oxoglutarate glyoxylate-lyase, EC 4.1.1.3
   4-Hydroxy-2-oxoglutarate <-> Pyruvate + Glyoxalate  (cytosol_0)
   Genes: AAA027L06_CDS_1685 and AAA027L06_CDS_1685

Carbon fixation in photosynthetic organisms
1. D-Fructose 6-phosphate:D-glyceraldehyde-3-phosphate glycolaldehyde, EC 2.2.1.1
   Glyceraldehyde3-phosphate + D-fructose-6-phosphate <-> D-Erythrose4-phosphate + D-Xylulose5-phosphate  (cytosol_0)
   Genes: AAA027L06_CDS_1529
2. Sedoheptulose 1,7-bisphosphate D-glyceraldehyde-3-phosphate-lyase, EC 4.1.2.13
   Sedoheptulose 1,7-bisphosphate <-> D-Erythrose4-phosphate + Glycerone-phosphate  (cytosol_0)
   Genes: AAA027L06_CDS_1455 or AAA027L06_CDS_2397

Pentose and glucuronate interconversions
1. 2,5-dioxopentanoate:NADP+ 5-oxidoreductase, EC 1.2.1.26
   2,5-Dioxopentanoate + NADP + H2O -> 2 H+ + 2-Oxoglutarate + NADPH  (cytosol_0)
   Genes: AAA027L06_CDS_2122

Ascorbate and aldarate metabolism
1. L-Arabinonate hydro-lyase, EC 4.2.1.25
   L-Arabinonate -> H2O + 2-Dehydro-3-deoxy-L-pentonate  (cytosol_0)
   Genes: AAA027L06_CDS_2120

ATP biosynthesis
1. ATP synthase (four protons for one ATP), EC 3.6.3.14
   4 H+ [extracellular_0] + Phosphate [cytosol_0] + ADP [cytosol_0] <-> ATP [cytosol_0] + 3 H+ [cytosol_0] + H2O [cytosol_0]
   Genes: unknown genes and AAA027L06_CDS_2135 and (AAA027L06_CDS_2139 or AAA027L06_CDS_2140) and AAA027L06_CDS_2132 and AAA027L06_CDS_2133 and AAA027L06_CDS_2134 and unknown gene and AAA027L06_CDS_2131

sedoheptulose bisphosphate bypass
1. ATP:Sedoheptulose 7-phosphate 1-phosphotransferase, EC 2.7.1.11
   Sedoheptulose7-phosphate + ATP <-> ADP + Sedoheptulose 1,7-bisphosphate  (cytosol_0)
   Genes: AAA027L06_CDS_1823

long-chain fatty acid activation
1. fatty-acid--CoA ligase (octadecanoate), EC 6.2.1.3
   ocdca + H+ + ATP + CoA -> AMP + PPi + strcoa  (cytosol_0)
   Genes: AAA027L06_CDS_2037
2. fatty-acid--CoA ligase (tetradecanoate), EC 6.2.1.3
   H+ + ATP + Myristic acid + CoA -> Myristoyl-CoA + AMP + PPi  (cytosol_0)
   Genes: AAA027L06_CDS_2037

Fatty Acid Degradation
1. (S)-3-Hydroxybutanoyl-CoA hydro-lyase, EC 4.2.1.17
   (S)-3-Hydroxybutyryl-CoA <-> Crotonyl-CoA + H2O  (cytosol_0)
   Genes: AAA027L06_CDS_2233 or AAA027L06_CDS_1989 or AAA027L06_CDS_1992
2. Acetyl-CoA:acetyl-CoA C-acetyltransferase, EC 2.3.1.16
   2 Acetyl-CoA <-> CoA + Acetoacetyl-CoA  (cytosol_0)
   Genes: AAA027L06_CDS_2048

Nitrogen metabolism
1. Carbonic acid hydro-lyase, EC 4.2.1.1
   H+ + H2CO3 <-> H2O + CO2  (cytosol_0)
   Genes: AAA027L06_CDS_2251 or AAA027L06_CDS_2090
2. carbamate hydro-lyase, EC 4.2.1.104
   2 H+ + Carbamate <-> NH3 + CO2  (cytosol_0)
   Genes: unknown gene

superpathway of histidine, purine, and pyrimidine biosynthesis
1. dihydoorotic acid dehydrogenase (quinone8), EC 1.3.3.1
   Ubiquinone-8 + S-Dihydroorotate -> Ubiquinol-8 + Orotate  (cytosol_0)
   Genes: AAA027L06_CDS_2444 and AAA027L06_CDS_2445

aerobic respiration I (cytochrome c)
1. succinate dehydrogenase (irreversible), EC 1.3.99.1
   Succinate + Ubiquinone-8 <-> Ubiquinol-8 + Fumarate  (cytosol_0)
   Genes: (AAA027L06_CDS_1647 and AAA027L06_CDS_1648) or AAA027L06_CDS_1648

enterobacterial common antigen biosynthesis
1. UDP-N-acetylglucosamine:undecaprenylphosphate N-acetylglucosamine -1-phosphate transferase, EC 2.7.8.33
   UDP-N-acetylglucosamine + Undecaprenylphosphate <-> UMP + Undecaprenyl diphospho N-acetyl-glucosamine  (cytosol_0)
   Genes: AAA027L06_CDS_2141

Carbon fixation pathways in prokaryotes
1. Succinate:(acceptor) oxidoreductase, EC 1.3.99.1
   FADH2 + Fumarate -> Succinate + FAD  (cytosol_0)
   Genes: AAA027L06_CDS_1647 and unknown gene and AAA027L06_CDS_1648

acetoin degradation
1. Acetoin dehydrogenase, EC 2.3.1.190
   NAD + CoA + ACTN <-> H+ + NADH + Acetaldehyde + Acetyl-CoA  (cytosol_0)
   Genes: unknown genes and AAA027L06_CDS_1454

aminopropanol phosphate biosynthesis II
1. L-2-amino-3-oxobutanoate decarboxylation (spontaneous)
   L-2-Amino-acetoacetate + H+ -> Aminoacetone + CO2  (cytosol_0)
   Genes: unknown gene

Tropane, piperidine and pyridine alkaloid biosynthesis
1. 2-Aminoadipate 6-semialdehyde, EC 1.4.1.18
   2-Aminoadipate 6-semialdehyde -> delta1-Piperideine-6-L-carboxylate + H+ + H2O  (cytosol_0)
   Genes: unknown gene

Lysine degradation
1. 6-Amino-2-oxohexanoate cyclation
   2-Oxo-6-aminocaproate -> delta1-Piperideine-2-carboxylate + H+ + H2O  (cytosol_0)
   Genes: unknown gene